De Novo Triacylglycerol Biosynthesis TG(i-24:0/a-13:0/i-15:0) (SMP0111780, PW112823)

Organism: Bos taurus
Category: Metabolic

Reactions and transport
1. NADH + Dihydroxyacetone phosphate + Hydrogen Ion => NAD + Glycerol 3-phosphate; catalysed by Glycerol-3-phosphate dehydrogenase [NAD(+)], cytoplasmic (GPD1)
2. Isotetracosanoyl-CoA + Glycerol 3-phosphate => Coenzyme A + LPA(i-24:0/0:0); catalysed by Dihydroxyacetone phosphate acyltransferase (GNPAT)
3. Transport: LPA(i-24:0/0:0) [Mitochondrial Outer Membrane] => LPA(i-24:0/0:0) [Endoplasmic Reticulum Membrane]
4. Anteisotridecanoyl-CoA + LPA(i-24:0/0:0) => Coenzyme A + PA(i-24:0/a-13:0); catalysed by 1-acyl-sn-glycerol-3-phosphate acyltransferase alpha (AGPAT1)
5. Water + PA(i-24:0/a-13:0) => DG(i-24:0/a-13:0/0:0) + Phosphate; catalysed by Lipin 1 (LPIN1)
6. DG(i-24:0/a-13:0/0:0) + Isopentadecanoyl-CoA => Coenzyme A + TG(i-24:0/a-13:0/i-15:0); catalysed by Diacylglycerol O-acyltransferase 1 (DGAT1)

Linked pathways
Glycolysis via Dihydroxyacetone phosphate

Proteins
Glycerol-3-phosphate dehydrogenase [NAD(+)], cytoplasmic (GPD1, Q5EA88); Dihydroxyacetone phosphate acyltransferase (GNPAT, A4IF87); Lipin 1 (LPIN1, E1BPE8); Diacylglycerol O-acyltransferase 1 (DGAT1, Q8MK44); 1-acyl-sn-glycerol-3-phosphate acyltransferase alpha (AGPAT1, Q95JH2)

Metabolites
Anteisotridecanoyl-CoA; Coenzyme A; DG(i-24:0/a-13:0/0:0); Dihydroxyacetone phosphate; Glycerol 3-phosphate; Hydrogen Ion; Isopentadecanoyl-CoA; Isotetracosanoyl-CoA; LPA(i-24:0/0:0); NAD; NADH; PA(i-24:0/a-13:0); Phosphate; TG(i-24:0/a-13:0/i-15:0); Water

Summary
A triglyceride (TG, triacylglycerol, TAG, or triacylglyceride) is an ester derived from glycerol and three fatty acids. Triglycerides are the main constituents of body fat in humans and other animals, as well as vegetable fat. They are also present in the blood to enable the bidirectional transference of adipose fat and blood glucose from the liver, and are a major component of human skin oils (Wikipedia). De novo biosynthesis of triglycerides is also known as the phosphatidic acid pathway, and it is mainly associated with the liver and adipose tissue. All membrane-localized enzymes are coloured dark green in the image. First, dihydroxyacetone phosphate (or glycerone phosphate) from glycolysis is used by the cytosolic enzyme glycerol-3-phosphate dehydrogenase [NAD(+)] to synthesize sn-glycerol 3-phosphate. Second, the mitochondrial outer membrane enzyme glycerol-3-phosphate acyltransferase esterifies an acyl-group to the sn-1 position of sn-glycerol 3-phosphate to form 1-acyl-sn-glycerol 3-phosphate (lysophosphatidic acid or LPA). The next three steps are localized to the endoplasmic reticulum membrane. The enzyme 1-acyl-sn-glycerol-3-phosphate acyltransferase converts LPA into phosphatidic acid (1,2-diacyl-sn-glycerol 3-phosphate) by esterifying an acyl-group to the sn-2 position of the glycerol backbone. Next, magnesium-dependent phosphatidate phosphatase catalyzes the conversion of phosphatidic acid into diacylglycerol. Last, the enzyme diacylglycerol O-acyltransferase synthesizes triacylglycerol from diacylglycerol and a fatty acyl-CoA.